# Cardiolipin Biosynthesis CL(20:2(11Z,14Z)/18:4(6Z,9Z,12Z,15Z)/22:5(7Z,10Z,13Z,16Z,19Z)/20:4(5Z,8Z,11Z,14Z)) (SMP0706894)

Organism: Rattus norvegicus
Category: Metabolite Pathway / Metabolic

## Summary
Cardiolipin (CL) is an important component of the inner mitochondrial membrane where it constitutes about 20% of the total lipid composition. It is essential for the optimal function of numerous enzymes that are involved in mitochondrial energy metabolism (Wikipedia). Cardiolipin biosynthesis occurs mainly in the mitochondria, but there also exists an alternative synthesis route for CDP-diacylglycerol that takes place in the endoplasmic reticulum. This second route may supplement this pathway. All membrane-localized enzymes are coloured dark green in the image. First, dihydroxyacetone phosphate (or glycerone phosphate) from glycolysis is used by the cytosolic enzyme glycerol-3-phosphate dehydrogenase [NAD(+)] to synthesize sn-glycerol 3-phosphate. Second, the mitochondrial outer membrane enzyme glycerol-3-phosphate acyltransferase esterifies an acyl-group to the sn-1 position of sn-glycerol 3-phosphate to form 1-acyl-sn-glycerol 3-phosphate (lysophosphatidic acid or LPA). Third, the enzyme 1-acyl-sn-glycerol-3-phosphate acyltransferase converts LPA into phosphatidic acid (PA or 1,2-diacyl-sn-glycerol 3-phosphate) by esterifying an acyl-group to the sn-2 position of the glycerol backbone. PA is then transferred to the inner mitochondrial membrane to continue cardiolipin synthesis. Fourth, magnesium-dependent phosphatidate cytidylyltransferase catalyzes the conversion of PA into CDP-diacylglycerol. Fifth, CDP-diacylglycerol--glycerol-3-phosphate 3-phosphatidyltransferase synthesizes phosphatidylglycerophosphate (PGP). Sixth, phosphatidylglycerophosphatase and protein-tyrosine phosphatase dephosphorylates PGP to form phosphatidylglycerol (PG). Last, cardiolipin synthase catalyzes the synthesis of cardiolipin by transferring a phosphatidyl group from a second CDP-diacylglycerol to PG. It requires a divalent metal cation cofactor.

## References
PMID 15057822, PMID 22673903, PMID 15489334, PMID 15632090